154046.0 (lanl/friendlyNets): Vitamin B6 metabolism
Organism: Hungatella hathewayi
6 reactions and 5 genes.
The model file names no subsystems; reactions are grouped by the subsystem or pathway that their identifiers have in BiGG, VMH, KEGG or MetaCyc, so a group may be only a fragment of its pathway.

- 4-(Phosphonooxy)-threonine + NAD ⇌ 2-Amino-3-oxo-4-phosphonooxybutyrate + NADH + H+ in the cytosol. NAD-dependent threonine 4-phosphate dehydrogenase (EC 1.1.1.262), encoded by pdxA.
- Pyridoxal + ATP → Pyridoxal phosphate + ADP + H+ in the cytosol. ATP:pyridoxal 5'-phosphotransferase (EC 2.7.1.35), encoded by NQ487_RS15425 or NQ487_RS29235.
- H2O + 4-(Phosphonooxy)-threonine → 4-Hydroxy-L-threonine + Phosphate in the cytosol. O-Phospho-4-hydroxy-L-threonine phospho-lyase (adding water) (EC 4.2.3.1), encoded by thrC.
- Pyridoxol + ATP → Pyridoxine phosphate + ADP + H+ in the cytosol. ATP:pyridoxine 5'-phosphotransferase (EC 2.7.1.-, 2.7.1.35), encoded by NQ487_RS15425 or NQ487_RS29235.
- PM + ATP → Pyridoxamine phosphate + ADP + H+ in the cytosol. ATP:pyridoxal 5'-phosphotransferase (EC 2.7.1.35), encoded by NQ487_RS15425 or NQ487_RS29235.
- 2-Oxoglutarate + 4-(Phosphonooxy)-threonine ⇌ 2-Oxo-3-hydroxy-4-phosphobutanoate + L-Glutamate in the cytosol. O-Phospho-4-hydroxy-L-threonine:2-oxoglutarate aminotransferase (EC 2.6.1.52), encoded by serC.